One subsystem of The Consensus Genome-Scale Metabolic Model of Yeast (hongzhonglu/digital_cell_course), a genome-scale metabolic model of Saccharomyces cerevisiae S288C: 7 reactions and 13 genes.

1. acetyl-CoA synthetase, EC 6.2.1.1
   acetate + ATP + CoA => acetyl-CoA + AMP + diphosphate  (cytoplasm)
   Genes: ACS1 [YAL054C] or ACS2 [YLR153C]
   Evidence: PMID 8910545

2. aldehyde dehydrogenase (acetylaldehyde, NADP), EC 1.2.1.5
   acetaldehyde + H2O + NADP(+) => acetate + 2 H+ + NADPH  (mitochondrion)
   Genes: ALD5 [YER073W] or ALD4 [YOR374W]
   Evidence: PMID 15256563

3. L-lactaldehyde:NADP+ 1-oxidoreductase, EC 1.1.1.-, 1.1.1.21, 1.1.1.265, 1.1.1.283
   H+ + methylglyoxal + NADPH => (S)-lactaldehyde + NADP(+)  (cytoplasm)
   Genes: GRE3 [YHR104W] or GRE2 [YOL151W]
   Evidence: PMID 12722185

4. malic enzyme (NAD), EC 1.1.1.38
   (S)-malate + NAD => CO2 + NADH + pyruvate  (mitochondrion)
   Genes: MAE1 [YKL029C]
   Evidence: PMID 9603875, 15491864, 22851014

5. (R)-2-hydroxyglutarate:pyruvate oxidoreductase, EC 1.1.99.40
   pyruvate + 2-hydroxyglutarate => (R)-lactate + 2-oxoglutarate  (mitochondrion)
   Genes: DLD2 [YDL178W] or DLD3 [YEL071W]

6. homocitrate synthase, EC 2.3.3.14
   2-oxoglutarate + acetyl-CoA + H2O => CoA + H+ + homocitrate  (mitochondrion)
   Genes: LYS21 [YDL131W] or LYS20 [YDL182W]
   Note: MetaNetX ID curated (PR #220)

7. pyruvate carboxylase, EC 6.4.1.1
   ATP + bicarbonate + pyruvate => ADP + H+ + oxaloacetate + phosphate  (cytoplasm)
   Genes: PYC2 [YBR218C] or PYC1 [YGL062W]

Subsystem: Pyruvate metabolism